Generated by homology with MetaCyc database (JunGeng/Microbiota-D3): reductive TCA cycle I
Organism: Coprococcus eutactus ATCC 27759
3 reactions and 5 genes.

- (S)-malate <=> fumarate + H2O in the system. fumarase;fumarate hydratase;fumarase C;fumarase A;fumarase B (EC 4.2.1.2), encoded by NQ536_RS00045 [WP_004852704.1].
- CoA + 2 Oxidized-ferredoxins + pyruvate <=> acetyl-CoA + CO2 + H+ + 2 Reduced-ferredoxins in the system. pyruvate synthase;pyruvate:ferredoxin oxidoreductase;pyruvate ferredoxin oxidoreductase;pyruvate-ferredoxin oxidoreductase (EC 1.2.7.1), encoded by NQ536_RS04405 [WP_004848697.1] or NQ536_RS04410 [WP_004848699.1] or NQ536_RS04420 [WP_044997663.1].
- NADP+ + D-threo-isocitrate <=> 2-oxoglutarate + CO2 + NADPH in the system. isocitrate dehydrogenase;NADP-dependent isocitrate dehydrogenase;NADP+-dependent isocitrate dehydrogenase (EC 1.1.1.42), encoded by NQ536_RS03925 [WP_015533231.1].